SRR9275361.asm1 (Gibbons-Lab/2021_microbiome_course_data): Folate Metabolism
Organism: an organism or community that the file does not name
13 reactions and 13 genes.
The model file names no subsystems; reactions are grouped by the subsystem or pathway that their identifiers have in BiGG, VMH, KEGG or MetaCyc, so a group may be only a fragment of its pathway.

1. Folate reductase, EC 1.5.1.3
   Folate + Nicotinamide adenine dinucleotide phosphate - reduced + H+ -> 7,8-Dihydrofolate + Nicotinamide adenine dinucleotide phosphate  (cytosol)
   Genes: k141_87_18

2. Formate-tetrahydrofolate ligase, EC 6.3.4.3
   ATP + Formate + 5,6,7,8-Tetrahydrofolate -> 10-Formyltetrahydrofolate + ADP + Phosphate  (cytosol)
   Genes: k141_35_46 or k141_86_73

3. Methenyltetrahydrofolate cyclohydrolase, EC 1.5.1.15, 3.5.4.9
   H2O + 5,10-Methenyltetrahydrofolate <-> 10-Formyltetrahydrofolate + H+  (cytosol)
   Genes: k141_35_46 or k141_86_73

4. Glycolaldehyde dehydrogenase, EC 1.2.1.21
   Glycolaldehyde + H2O + Nicotinamide adenine dinucleotide -> Glycolate + 2 H+ + Nicotinamide adenine dinucleotide - reduced  (cytosol)
   Genes: k141_5_41

5. Glycine Cleavage System, EC 1.4.4.2, 1.8.1.4, 2.1.2.10
   Glycine + Nicotinamide adenine dinucleotide + 5,6,7,8-Tetrahydrofolate -> CO2 + 5,10-Methylenetetrahydrofolate + Nicotinamide adenine dinucleotide - reduced + Ammonium  (cytosol)
   Genes: k141_74_13 or (k141_0_10 and k141_75_42) or (k141_74_13 and k141_75_42)

6. Methylenetetrahydrofolate dehydrogenase (NADP), EC 1.5.1.5
   5,10-Methylenetetrahydrofolate + Nicotinamide adenine dinucleotide phosphate <-> 5,10-Methenyltetrahydrofolate + Nicotinamide adenine dinucleotide phosphate - reduced  (cytosol)
   Genes: k141_35_46 or k141_86_73

7. Methenyltetrahydrofolate cyclohydrolase, EC 1.5.1.15, 3.5.4.9
   H2O + 5,10-Methenyltetrahydrofolate -> 10-Formyltetrahydrofolate + H+  (cytosol)
   Genes: k141_35_46

8. Tetrahydrofolate aminomethyltransferase, EC 2.1.2.10
   H2O + 5,10-Methenyltetrahydrofolate -> 5-Formyltetrahydrofolate + H+  (cytosol)
   Genes: k141_35_8

9. 5 formethyltetrahydrofolate cyclo ligase, EC 6.3.3.2
   5-Formyltetrahydrofolate + ATP -> ADP + 5,10-Methenyltetrahydrofolate + Phosphate  (cytosol)
   Genes: k141_83_52

10. Methylenetetrahydrofolate dehydrogenase  NAD, EC 1.5.1.15
   5,10-Methylenetetrahydrofolate + Nicotinamide adenine dinucleotide -> 5,10-Methenyltetrahydrofolate + Nicotinamide adenine dinucleotide - reduced  (cytosol)
   Genes: k141_35_46

11. 5 10 methylenetetrahydrofolatereductase  NADPH, EC 1.5.1.20
   2 H+ + 5,10-Methylenetetrahydrofolate + Nicotinamide adenine dinucleotide phosphate - reduced -> 5-Methyltetrahydrofolate + Nicotinamide adenine dinucleotide phosphate  (cytosol)
   Genes: k141_8_7

12. 2-amino-4-hydroxy-6-hydroxymethyldihydropteridine diphosphokinase
   2 Amino 4 hydroxy 6 hydroxymethyl 7 8 dihydropteridine + ATP -> 2 Amino 4 hydroxy 6 hydroxymethyl 7 8 dihydropteridine diphosphate + AMP + H+  (cytosol)
   Genes: k141_87_36 or k141_87_38

13. Dihydropteroate synthase, EC 2.5.1.15
   2 Amino 4 hydroxy 6 hydroxymethyl 7 8 dihydropteridine diphosphate + 4-Aminobenzoate -> Dihydropteroate + Diphosphate  (cytosol)
   Genes: k141_87_37